Path2Models BMID000000140309: Galactose metabolism
Organism: Buchnera aphidicola subsp. Acyrthosiphon pisum (strain 5A)
4 reactions and 1 gene.
The model assigns no subsystems; reactions are grouped by the KEGG pathway of their KEGG reaction, so a group may be only a fragment of its pathway. Arrows are two-way because the pipeline did not curate directions.

1. ATP:D-tagatose-6-phosphate 1-phosphotransferase, EC 2.7.1.11, 2.7.1.144, 2.7.1.145, 2.7.1.56
   H(+) + D-tagatose 1,6-bisphosphate + ADP ⇌ ATP + D-tagatofuranose 6-phosphate(2-)  (intracellular)
   Genes: BUAP5A_299

2. CTP:D-Tagatose 6-phosphate 1-phosphotransferase, EC 2.7.1.11
   2 H(+) + D-tagatose 1,6-bisphosphate + CDP ⇌ CTP(3-) + D-tagatofuranose 6-phosphate(2-)  (intracellular)
   Genes: BUAP5A_299

3. UTP:D-Tagatose 6-phosphate 1-phosphotransferase, EC 2.7.1.11
   2 H(+) + D-tagatose 1,6-bisphosphate + UDP ⇌ UTP (3-) + D-tagatofuranose 6-phosphate(2-)  (intracellular)
   Genes: BUAP5A_299

4. ITP:D-Tagatose 6-phosphate 1-phosphotransferase, EC 2.7.1.11
   2 H(+) + D-tagatose 1,6-bisphosphate + IDP ⇌ ITP(3-) + D-tagatofuranose 6-phosphate(2-)  (intracellular)
   Genes: BUAP5A_299